One subsystem of 2702.423 (emmamglass/bacterialvaginosis_interactions), a genome-scale metabolic model of Gardnerella vaginalis: 14 reactions and 12 genes.
The model file names no subsystems; reactions are grouped by the subsystem or pathway that their identifiers have in BiGG, VMH, KEGG or MetaCyc, so a group may be only a fragment of its pathway.
Gene identifiers with a prefix, such as bac:BamMC406_5161, appear to be sequence matches in KEGG and can belong to other species.

- O2 + gamma-L-Glutamylputrescine + H2O -> gamma-glutamyl-gamma-butyraldehyde + NH3 + H2O2 in the cytosol. rxn05124 (EC 1.4.3.-, 1.4.3.M3), encoded by bac:BamMC406_5161.
- trans-4-Hydroxy-L-proline + NAD <-> NADH + 3-Hydroxy-L-1-pyrroline-5-carboxylate + 2 H+ in the cytosol. HPROa (EC 1.5.1.2), encoded by gvg:HMPREF0421_20704.
- NADP + trans-4-Hydroxy-L-proline <-> NADPH + 2 H+ + 3-Hydroxy-L-1-pyrroline-5-carboxylate in the cytosol. L-hydroxyproline dehydrogenase (NADP) (EC 1.5.1.2), encoded by gvg:HMPREF0421_20704.
- (2S,4R)-2-amino-4-hydroxypentanedioate + 2-Oxoglutarate <-> (2R)-2-hydroxy-4-oxopentanedioate + L-Glutamate in the cytosol. L-erythro-4-Hydroxyglutamate:2-oxoglutarate aminotransferase (EC 2.6.1.1, 2.6.1.23), encoded by gvg:HMPREF0421_20325.
- ATP + L-Glutamate <-> L-Glutamyl 5-phosphate + ADP in the cytosol. ATP-L-glutamate 5-phosphotransferase (EC 2.7.2.11), encoded by gvg:HMPREF0421_20324.
- NADPH + H+ + L-Glutamyl 5-phosphate -> L-Glutamate5-semialdehyde + NADP + Phosphate in the cytosol. Glutamate-5-Semialdehyde Dehydrogenase, Glyoxysome (EC 1.2.1.41), encoded by gvg:HMPREF0421_20864.
- Acetyl-CoA + L-Glutamate -> N-Acetyl-L-glutamate + CoA + H+ in the cytosol. Amino-Acid N-Acetyltransferase (EC 2.3.1.1), encoded by cig:E7741_00380.
- 4-Guanidinobutanamide + H2O -> 4-Guanidinobutanoate + NH3 in the cytosol. 4-Guanidinobutanamide amidohydrolase (EC 3.5.1.4), encoded by lagg:B0E33_10030 or vei:Veis_0353.
- Ornithine -> L-Proline + NH3 in the cytosol. L-Ornithine Ammonia-Lyase (Cyclizing; L-Proline-Forming) (EC 4.3.1.12), encoded by car:cauri_1343.
- NADP + L-Proline <-> NADPH + 1-Pyrroline-5-carboxylate + 2 H+ in the cytosol. 1-pyrroline-5-carboxylate reductase (EC 1.5.1.2), encoded by gvg:HMPREF0421_20704.
- NAD + L-Proline <-> NADH + 2 H+ + 1-Pyrroline-5-carboxylate in the cytosol. 1-pyrroline-5-carboxylate reductase (EC 1.5.1.2), encoded by gvg:HMPREF0421_20704.
- L-Proline -> D-Proline in the cytosol. Proline Racemase (EC 5.1.1.4), encoded by hdi:HDIA_0807.
- Ornithine + H+ -> CO2 + Putrescine in the cytosol. Ornithine Decarboxylase (EC 4.1.1.17), encoded by nsh:GXM_10276.
- Putrescine + Acetyl-CoA -> N-Acetylputrescine + CoA + H+ in the cytosol. Acetyl-Coa:Putrescine N-Acetyltransferase (EC 2.3.1.57), encoded by frf:LO80_03075.

Genes: bac:BamMC406_5161, gvg:HMPREF0421_20324, gvg:HMPREF0421_20704, gvg:HMPREF0421_20325, gvg:HMPREF0421_20864, lagg:B0E33_10030, vei:Veis_0353, frf:LO80_03075, car:cauri_1343, hdi:HDIA_0807, cig:E7741_00380, nsh:GXM_10276

Subsystem: Arginine and proline metabolism